Bile acid recycling in Homo sapiens
Subsystem of blankName (saracardoso/Metabolic_Models), a genome-scale metabolic model of Homo sapiens. It holds 33 reactions and 16 genes.

1. MAR01847, EC 3.1.6.2
   H2O + sulfoglycolithocholate => glycolithocholate + H+ + sulfate  (cytosol)
   Genes: STS
   Evidence: PMID 1606923, 10049998 Closed in the default model.

2. MAR01848, EC 6.2.1.7
   AMP + choloyl-CoA + PPi <=> ATP + cholate + CoA  (endoplasmic reticulum)
   Genes: SLC27A5 or SLC27A2
   Evidence: PMID 10749848, 10884298, 438652

3. MAR01875
   cholate [extracellular] + GSH [cytosol] + HCO3- [cytosol] <=> cholate [cytosol] + GSH [extracellular] + HCO3- [extracellular]
   Genes: SLC7A9 or SLCO1A2 or SLCO1B3
   Evidence: PMID 11076394, 11076396, 14579113

4. MAR01876
   glycocholate [extracellular] + GSH [cytosol] + HCO3- [cytosol] <=> glycocholate [cytosol] + GSH [extracellular] + HCO3- [extracellular]
   Genes: SLC7A9 or SLCO1A2 or SLCO1B3
   Evidence: PMID 11076394, 11076396, 14579113

5. MAR01868
   ATP [cytosol] + glycocholate [cytosol] + H2O [cytosol] => ADP [cytosol] + glycocholate [extracellular] + H+ [cytosol] + Pi [cytosol]
   Genes: ABCB11 or ABCC3 or ABCC4 or SLC51A or SLC51B or ABCC11
   Evidence: PMID 12663868, 17404808, 11076396 Closed in the default model.

6. MAR01862
   glycocholate [extracellular] + Na+ [extracellular] => glycocholate [cytosol] + Na+ [cytosol]
   Genes: SLC10A1 or SLC10A2
   Evidence: PMID 15297262 Closed in the default model.

7. MAR01863
   glycocholate [extracellular] + 2 Na+ [extracellular] => glycocholate [cytosol] + 2 Na+ [cytosol]
   Genes: SLC10A1 or SLC10A2
   Evidence: PMID 11076396, 11819755, 17404808, 6384004 Closed in the default model.

8. MAR01883
   glutathionyl-leukotriene C4 [cytosol] + glycocholate [extracellular] + HCO3- [cytosol] => glutathionyl-leukotriene C4 [extracellular] + glycocholate [cytosol] + HCO3- [extracellular]
   Genes: SLC7A9 or SLCO1A2 or SLCO1B3
   Evidence: PMID 11076394, 11076396, 14579113 Closed in the default model.

9. MAR01877
   GSH [cytosol] + HCO3- [cytosol] + taurocholate [extracellular] <=> GSH [extracellular] + HCO3- [extracellular] + taurocholate [cytosol]
   Genes: SLC7A9 or SLCO1A2 or SLCO1B3
   Evidence: PMID 11076394, 11076396, 14579113

10. MAR01888
   chenodiol [extracellular] + HCO3- [cytosol] + S-glutathionyl-ethacrynic acid [cytosol] <=> chenodiol [cytosol] + HCO3- [extracellular] + S-glutathionyl-ethacrynic acid [extracellular]
   Genes: SLC7A9 or SLCO1A2 or SLCO1B3
   Evidence: PMID 11076394, 11076396, 14579113

11. MAR01853
   ATP [cytosol] + chenodiol [cytosol] + H2O [cytosol] => ADP [cytosol] + chenodiol [extracellular] + H+ [cytosol] + Pi [cytosol]
   Genes: ABCC2 or ABCC1
   Evidence: PMID 14716480, 15209530, 15297262 Closed in the default model.

12. MAR01864
   chenodiol [extracellular] + 2 Na+ [extracellular] => chenodiol [cytosol] + 2 Na+ [cytosol]
   Genes: SLC10A1 or SLC10A2
   Evidence: PMID 11076396, 11819755, 17404808, 6384004 Closed in the default model.

13. MAR01886
   chenodiol [extracellular] + glutathionyl-leukotriene C4 [cytosol] + HCO3- [cytosol] => chenodiol [cytosol] + glutathionyl-leukotriene C4 [extracellular] + HCO3- [extracellular]
   Genes: SLC7A9 or SLCO1A2 or SLCO1B3
   Evidence: PMID 11076394, 11076396, 14579113 Closed in the default model.

14. MAR01894
   HCO3- [cytosol] + S-glutathionyl-ethacrynic acid [cytosol] + taurochenodeoxycholate [extracellular] <=> HCO3- [extracellular] + S-glutathionyl-ethacrynic acid [extracellular] + taurochenodeoxycholate [cytosol]
   Genes: SLC7A9 or SLCO1A2 or SLCO1B3
   Evidence: PMID 11076394, 11076396, 14579113

15. MAR01872
   ATP [cytosol] + H2O [cytosol] + taurochenodeoxycholate [cytosol] => ADP [cytosol] + H+ [cytosol] + Pi [cytosol] + taurochenodeoxycholate [extracellular]
   Genes: ABCB11 or ABCC1 or ABCC3 or ABCC4 or SLC51A or SLC51B
   Evidence: PMID 12663868, 17404808, 11076396 Closed in the default model.

16. MAR01866
   2 Na+ [extracellular] + taurochenodeoxycholate [extracellular] => 2 Na+ [cytosol] + taurochenodeoxycholate [cytosol]
   Genes: SLC10A1 or SLC10A2
   Evidence: PMID 11076396, 11819755, 17404808, 6384004 Closed in the default model.

17. MAR01879
   GSH [cytosol] + HCO3- [cytosol] + taurochenodeoxycholate [extracellular] => GSH [extracellular] + HCO3- [extracellular] + taurochenodeoxycholate [cytosol]
   Genes: SLC7A9 or SLCO1A2 or SLCO1B3
   Evidence: PMID 11076394, 11076396, 14579113 Closed in the default model.

18. MAR01892
   glutathionyl-leukotriene C4 [cytosol] + HCO3- [cytosol] + taurochenodeoxycholate [extracellular] => glutathionyl-leukotriene C4 [extracellular] + HCO3- [extracellular] + taurochenodeoxycholate [cytosol]
   Genes: SLC7A9 or SLCO1A2 or SLCO1B3
   Evidence: PMID 11076394, 11076396, 14579113 Closed in the default model.

19. MAR01893
   HCO3- [cytosol] + S-glutathionyl-2-4-dinitrobenzene [cytosol] + taurochenodeoxycholate [extracellular] => HCO3- [extracellular] + S-glutathionyl-2-4-dinitrobenzene [extracellular] + taurochenodeoxycholate [cytosol]
   Genes: SLC7A9 or SLCO1A2 or SLCO1B3
   Evidence: PMID 11076394, 11076396, 14579113 Closed in the default model.

20. MAR01887
   chenodiol [extracellular] + HCO3- [cytosol] + S-glutathionyl-2-4-dinitrobenzene [cytosol] => chenodiol [cytosol] + HCO3- [extracellular] + S-glutathionyl-2-4-dinitrobenzene [extracellular]
   Genes: SLC7A9 or SLCO1A2 or SLCO1B3
   Evidence: PMID 11076394, 11076396, 14579113 Closed in the default model.

21. MAR01870
   ATP [cytosol] + H2O [cytosol] + taurocholate [cytosol] => ADP [cytosol] + H+ [cytosol] + Pi [cytosol] + taurocholate [extracellular]
   Genes: ABCB11 or ABCC3 or ABCC4 or SLC51A or SLC51B or ABCC11
   Evidence: PMID 12663868, 17404808, 11076396 Closed in the default model.

22. MAR01865
   2 Na+ [extracellular] + taurocholate [extracellular] => 2 Na+ [cytosol] + taurocholate [cytosol]
   Genes: SLC10A1 or SLC10A2
   Evidence: PMID 11076396, 11819755, 17404808, 6384004 Closed in the default model.

23. MAR01889
   glutathionyl-leukotriene C4 [cytosol] + HCO3- [cytosol] + taurocholate [extracellular] => glutathionyl-leukotriene C4 [extracellular] + HCO3- [extracellular] + taurocholate [cytosol]
   Genes: SLC7A9 or SLCO1A2 or SLCO1B3
   Evidence: PMID 11076394, 11076396, 14579113 Closed in the default model.

24. MAR01890
   HCO3- [cytosol] + S-glutathionyl-2-4-dinitrobenzene [cytosol] + taurocholate [extracellular] => HCO3- [extracellular] + S-glutathionyl-2-4-dinitrobenzene [extracellular] + taurocholate [cytosol]
   Genes: SLC7A9 or SLCO1A2 or SLCO1B3
   Evidence: PMID 11076394, 11076396, 14579113 Closed in the default model.

25. MAR01891
   HCO3- [cytosol] + S-glutathionyl-ethacrynic acid [cytosol] + taurocholate [extracellular] => HCO3- [extracellular] + S-glutathionyl-ethacrynic acid [extracellular] + taurocholate [cytosol]
   Genes: SLC7A9 or SLCO1A2 or SLCO1B3
   Evidence: PMID 11076394, 11076396, 14579113 Closed in the default model.

26. MAR01884
   glycocholate [extracellular] + HCO3- [cytosol] + S-glutathionyl-2-4-dinitrobenzene [cytosol] => glycocholate [cytosol] + HCO3- [extracellular] + S-glutathionyl-2-4-dinitrobenzene [extracellular]
   Genes: SLC7A9 or SLCO1A2 or SLCO1B3
   Evidence: PMID 11076394, 11076396, 14579113 Closed in the default model.

27. MAR01885
   glycocholate [extracellular] + HCO3- [cytosol] + S-glutathionyl-ethacrynic acid [cytosol] => glycocholate [cytosol] + HCO3- [extracellular] + S-glutathionyl-ethacrynic acid [extracellular]
   Genes: SLC7A9 or SLCO1A2 or SLCO1B3
   Evidence: PMID 11076394, 11076396, 14579113 Closed in the default model.

28. MAR01880
   cholate [extracellular] + glutathionyl-leukotriene C4 [cytosol] + HCO3- [cytosol] => cholate [cytosol] + glutathionyl-leukotriene C4 [extracellular] + HCO3- [extracellular]
   Genes: SLC7A9 or SLCO1A2 or SLCO1B3
   Evidence: PMID 11076394, 11076396, 14579113 Closed in the default model.

29. MAR01881
   cholate [extracellular] + HCO3- [cytosol] + S-glutathionyl-2-4-dinitrobenzene [cytosol] => cholate [cytosol] + HCO3- [extracellular] + S-glutathionyl-2-4-dinitrobenzene [extracellular]
   Genes: SLC7A9 or SLCO1A2 or SLCO1B3
   Evidence: PMID 11076394, 11076396, 14579113 Closed in the default model.

30. MAR01882
   cholate [extracellular] + HCO3- [cytosol] + S-glutathionyl-ethacrynic acid [cytosol] => cholate [cytosol] + HCO3- [extracellular] + S-glutathionyl-ethacrynic acid [extracellular]
   Genes: SLC7A9 or SLCO1A2 or SLCO1B3
   Evidence: PMID 11076394, 11076396, 14579113 Closed in the default model.

31. MAR01896
   ATP [cytosol] + bilirubin-bisglucuronoside [cytosol] + H2O [cytosol] => ADP [cytosol] + bilirubin-bisglucuronoside [extracellular] + H+ [cytosol] + Pi [cytosol]
   Genes: ABCC2 or ABCC1 or ABCC3
   Evidence: PMID 16983557, 16847695 Closed in the default model.

32. MAR01867
   glycochenodeoxycholate [extracellular] + 2 Na+ [extracellular] => glycochenodeoxycholate [cytosol] + 2 Na+ [cytosol]
   Genes: SLC10A1 or SLC10A2
   Evidence: PMID 11076396, 11819755, 17404808, 6384004 Closed in the default model.

33. MAR01874
   ATP [cytosol] + glycochenodeoxycholate [cytosol] + H2O [cytosol] => ADP [cytosol] + glycochenodeoxycholate [extracellular] + H+ [cytosol] + Pi [cytosol]
   Genes: ABCB11 or ABCC3 or ABCC4 or SLC51A or SLC51B
   Evidence: PMID 12663868, 17404808, 11076396 Closed in the default model.